Peptidoglycan biosynthesis in an organism or community that the file does not name
Subsystem of PS_utrecht_gapfilled_RCH2-Succinate (NJPBioInfoProjects/bf768_final_project_psimiae_database), a genome-scale metabolic model of an organism or community that the file does not name. It holds 3 reactions.
The model file names no subsystems; reactions are grouped by the subsystem or pathway that their identifiers have in BiGG, VMH, KEGG or MetaCyc, so a group may be only a fragment of its pathway.

- Bactoprenyl diphosphate + H2O → 2 H+ + Undecaprenylphosphate + Phosphate in the cytosol. Undecaprenyl-diphosphate phosphohydrolase (EC 3.6.1.27), no gene assigned. Rhea 28095, 28097; KEGG R05627; MetaNetX MNXR109723, MNXR134586.
- Undecaprenylphosphate + UDP-N-acetylmuramoyl-L-alanyl-D-glutamyl-6-carboxy-L-lysyl-D-alanyl- D-alanine → Undecaprenyl-diphospho-N-acetylmuramoyl-L-alanyl-D-glutamyl-meso-2-6-diaminopimeloyl-D-alanyl-D-alanine + UMP in the cytosol. UDP-N-acetylmuramoyl-L-alanyl-gamma-D-glutamyl-meso-2,6-diaminopimeloyl-D-alanyl-D-alanine:undecaprenyl-phosphate phospho-N-acetylmuramoyl-pentapeptide-transferase (EC 2.7.8.13), no gene assigned. Rhea 28387, 28389; KEGG R05630; MetaNetX MNXR139385, MNXR142080.
- UDP-N-acetylglucosamine + Undecaprenyl-diphospho-N-acetylmuramoyl-L-alanyl-D-glutamyl-meso-2-6-diaminopimeloyl-D-alanyl-D-alanine → UDP + Undecaprenyl-diphospho-N-acetylmuramoyl--N-acetylglucosamine-L-ala-D-glu-meso-2-6-diaminopimeloyl-D-ala-D-ala in the cytosol. UDP-N-acetyl-D-glucosamine:undecaprenyl-diphospho-N-acetylmuramoyl-L-alanyl-gamma-D-glutamyl-meso-2,6-diaminopimeloyl-D-alanyl-D-alanine 4-beta-N-acetylglucosaminlytransferase (EC 2.4.1.227), no gene assigned. Rhea 31230; KEGG R05032; MetaNetX MNXR105037, MNXR139325.